One subsystem of AGORA2 Escherichia coli EC1847, a genome-scale metabolic model of Escherichia coli EC1847, version 2.01: 18 reactions and 29 genes.

1. N-Acetylneuraminate lyase, EC 4.1.3.3
   N-acetylneuraminate -> N-acetyl-D-mannosamine + Pyruvate  (cytosol)
   Genes: (BE12_RS06205 or WP_000224714.1) or (BE12_RS06205 or WP_000224714.1)

2. N-Acetyl-D-Mannosamine Kinase, EC 2.7.1.60
   N-acetyl-D-mannosamine + ATP -> N-acetyl-D-mannosamine 6-phosphate(2-) + ADP + proton  (cytosol)
   Genes: WP_000209030.1 or BE12_RS06220

3. N-acetylmannosamine 6-phosphate epimerase, EC 5.1.3.9
   N-acetyl-D-mannosamine 6-phosphate(2-) <-> N-acetyl-D-glucosamine 6-phosphate(2-)  (cytosol)
   Genes: BE12_RS06215 or WP_001301938.1

4. Phosphoacetylglucosamine Mutase, EC 5.4.2.3
   N-acetyl-D-glucosamine 6-phosphate(2-) <-> N-Acetyl-D-glucosamine 1-phosphate  (cytosol)
   Genes: WP_000816471.1 or BE12_RS00530

5. UDP-N-Acetylglucosamine Diphosphorylase, EC 2.7.7.23
   N-Acetyl-D-glucosamine 1-phosphate + proton + UTP -> Diphosphate + UDP-N-acetyl-alpha-D-glucosamine(2-)  (cytosol)
   Genes: 1005542.3.4601_5_4.peg

6. UDP-N-acetylglucosamine 2-epimerase, EC 5.1.3.14
   UDP-N-acetyl-alpha-D-glucosamine(2-) <-> UDP-N-acetyl-D-mannosamine  (cytosol)
   Genes: BE12_RS03255

7. UDP-N-acetyl-D-mannosamine oxidoreductase, EC 1.1.1.336
   Water + 2 Nicotinamide adenine dinucleotide + UDP-N-acetyl-D-mannosamine -> 3 proton + 2 Nicotinamide adenine dinucleotide - reduced + UDP-N-acetyl-D-mannosaminouronate  (cytosol)
   Genes: BE12_RS03250 or WP_000006621.1

8. UDP-N-acetyl-D-glucosamine 2-epimerase (Hydrolysis), EC 3.2.1.183, 5.1.3.14, 5.1.3.7
   Water + UDP-N-acetyl-alpha-D-glucosamine(2-) <-> N-acetyl-D-mannosamine + proton + UDP  (cytosol)
   Genes: BE12_RS03255

9. N-Acetyl-D-mannosamine 6-phosphate hydrolase
   N-acetyl-D-mannosamine + hydrogenphosphate <-> N-acetyl-D-mannosamine 6-phosphate(2-) + Water  (cytosol)
   Genes: WP_001302045.1

10. UDP-N-Acetylglucosamine 4-Epimerase, EC 5.1.3.7
   UDP-N-acetyl-alpha-D-glucosamine(2-) <-> UDP-N-acetyl-D-galactosamine(2-)  (cytosol)
   Genes: BE12_RS21365 or (BE12_RS12785 or WP_001265448.1 or BE12_RS21365)

11. UDP-N-acetylglucosamine acyltransferase, EC 2.3.1.129
   (R)-3-Hydroxytetradecanoyl-[acyl-carrier protein] + UDP-N-acetyl-alpha-D-glucosamine(2-) <-> acyl carrier protein + UDP-3-O-(3-hydroxytetradecanoyl)-N-acetylglucosamine  (cytosol)
   Genes: BE12_RS24250 or WP_000565963.1

12. UDP-N-acetylglucosamine 1-carboxyvinyltransferase (EC 2.5.1.7)
   Phosphoenolpyruvate + UDP-N-acetyl-alpha-D-glucosamine(2-) <-> hydrogenphosphate + UDP-N-acetyl-3-O-(1-carboxyvinyl)-D-glucosamine  (cytosol)
   Genes: BE12_RS06355 or WP_000357265.1

13. N-Acetylglucosamine-6-Phosphate Deacetylase, EC 3.5.1.25
   N-acetyl-D-glucosamine 6-phosphate(2-) + Water -> Acetate + D-Glucosamine 6-phosphate  (cytosol)
   Genes: WP_000271153.1 or BE12_RS21765 or WP_001301829.1

14. Glucosamine-6-Phosphate Deaminase, EC 3.5.99.6
   D-Glucosamine 6-phosphate + Water -> D-Fructose 6-phosphate + Ammonium  (cytosol)
   Genes: BE12_RS21760 or WP_001237072.1

15. Glutamine-Fructose-6-Phosphate Transaminase, EC 2.6.1.16
   D-Fructose 6-phosphate + L-glutamine -> D-Glucosamine 6-phosphate + L-glutamate  (cytosol)
   Genes: 1005542.3.4600.peg

16. Hexosaminidase, EC 3.2.1.52
   N,N-diacetylchitobiose + Water <-> 2 N-acetyl-D-glucosamine  (cytosol)
   Genes: WP_000529292.1

17. UDPglucosamine 4-epimerase
   UDP-glucosamine <-> UDP-galactosamine  (cytosol)
   Genes: BE12_RS21365 or WP_001265448.1 or BE12_RS12785

18. Hexokinase (D-Glucosamine:ATP), EC 2.7.1.1, 2.7.1.8
   ATP + D-Glucosamine -> ADP + D-Glucosamine 6-phosphate + proton  (cytosol)
   Genes: WP_001208146.1 or BE12_RS11740

Subsystem: Aminosugar metabolism